# Cardiolipin Biosynthesis CL(i-12:0/a-13:0/i-18:0/a-17:0) (SMP0049663, PW050571)

Organism: Homo sapiens
Category: Disease

## Reactions
1. NADH + Dihydroxyacetone phosphate + Hydrogen Ion => NAD + Glycerol 3-phosphate; catalysed by Glycerol-3-phosphate dehydrogenase [NAD(+)], cytoplasmic (GPD1)
2. Isododecanoyl-CoA + Glycerol 3-phosphate => Coenzyme A + LPA(i-12:0/0:0); catalysed by Glycerol-3-phosphate acyltransferase 1, mitochondrial (GPAM)
3. LPA(i-12:0/0:0) + Anteisotridecanoyl-CoA => Coenzyme A + PA(i-12:0/a-13:0); catalysed by 1-acyl-sn-glycerol-3-phosphate acyltransferase epsilon (AGPAT5)
4. Cytidine triphosphate + PA(i-12:0/a-13:0) => CDP-DG(i-12:0/a-13:0) + Pyrophosphate; catalysed by Phosphatidate cytidylyltransferase 2 (CDS2); EC 2.7.7.41
5. CDP-DG(i-12:0/a-13:0) + Glycerol 3-phosphate => Cytidine monophosphate + PGP(i-12:0/a-13:0); catalysed by CDP-diacylglycerol--glycerol-3-phosphate 3-phosphatidyltransferase, mitochondrial (PGS1); EC 2.7.8.5
6. Water + PGP(i-12:0/a-13:0) => PG(i-12:0/a-13:0) + Phosphate; catalysed by Phosphatidylglycerophosphatase and protein-tyrosine phosphatase 1 (PTPMT1)
7. CDP-DG(i-18:0/a-17:0) + PG(i-12:0/a-13:0) => Cytidine monophosphate + CL(i-12:0/a-13:0/i-18:0/a-17:0); catalysed by Cardiolipin synthase (CRLS1)

## Linked pathways
Glycolysis via Dihydroxyacetone phosphate

## Proteins
Phosphatidate cytidylyltransferase 2 (CDS2, O95674); Cardiolipin synthase (CRLS1, Q9UJA2); CDP-diacylglycerol--glycerol-3-phosphate 3-phosphatidyltransferase, mitochondrial (PGS1, Q32NB8); Glycerol-3-phosphate acyltransferase 1, mitochondrial (GPAM, Q9HCL2); Glycerol-3-phosphate dehydrogenase [NAD(+)], cytoplasmic (GPD1, P21695); Phosphatidylglycerophosphatase and protein-tyrosine phosphatase 1 (PTPMT1, Q8WUK0); 1-acyl-sn-glycerol-3-phosphate acyltransferase epsilon (AGPAT5, Q9NUQ2)

## Metabolites
Anteisotridecanoyl-CoA; CDP-DG(i-12:0/a-13:0); CDP-DG(i-18:0/a-17:0); CL(i-12:0/a-13:0/i-18:0/a-17:0); Coenzyme A; Cytidine monophosphate; Cytidine triphosphate; Dihydroxyacetone phosphate; Glycerol 3-phosphate; Hydrogen Ion; Isododecanoyl-CoA; LPA(i-12:0/0:0); NAD; NADH; PA(i-12:0/a-13:0); PG(i-12:0/a-13:0); PGP(i-12:0/a-13:0); Phosphate; Pyrophosphate; Water

## Summary
Cardiolipin (CL) is an important component of the inner mitochondrial membrane where it constitutes about 20% of the total lipid composition. It is essential for the optimal function of numerous enzymes that are involved in mitochondrial energy metabolism. (Wikipedia) Cardiolipin biosynthesis occurs mainly in the mitochondria, but there also exists an alternative synthesis route for CDP-diacylglycerol that takes place in the endoplasmic reticulum. This second route may supplement this pathway. All membrane-localized enzymes are coloured dark green in the image. First, dihydroxyacetone phosphate (or glycerone phosphate) from glycolysis is used by the cytosolic enzyme glycerol-3-phosphate dehydrogenase [NAD(+)] to synthesize sn-glycerol 3-phosphate. Second, the mitochondrial outer membrane enzyme glycerol-3-phosphate acyltransferase esterifies an acyl-group to the sn-1 position of sn-glycerol 3-phosphate to form 1-acyl-sn-glycerol 3-phosphate (lysophosphatidic acid or LPA). Third, the enzyme 1-acyl-sn-glycerol-3-phosphate acyltransferase converts LPA into phosphatidic acid (PA or 1,2-diacyl-sn-glycerol 3-phosphate) by esterifying an acyl-group to the sn-2 position of the glycerol backbone. PA is then transferred to the inner mitochondrial membrane to continue cardiolipin synthesis. Fourth, magnesium-dependent phosphatidate cytidylyltransferase catalyzes the conversion of PA into CDP-diacylglycerol. Fifth, CDP-diacylglycerol--glycerol-3-phosphate 3-phosphatidyltransferase synthesizes phosphatidylglycerophosphate (PGP). Sixth, phosphatidylglycerophosphatase and protein-tyrosine phosphatase dephosphorylates PGP to form phosphatidylglycerol (PG). Last, cardiolipin synthase catalyzes the synthesis of cardiolipin by transferring a phosphatidyl group from a second CDP-diacylglycerol to PG. It requires a divalent metal cation cofactor. Newly synthesized cardiolipins undergo remodeling, a process carried out by the enzyme tafazzin. A mutated tafazzin gene disrupts this post-synthetic remodeling and causes Barth syndrome (BTHS), an X-linked human disease (PMID: 16973164). BTHS patients seem to lack acyl specificity and consequently, many potential cardiolipin species can exist (PMID: 16226238).

## References
PMID 16678169, PMID 21173190, PMID 22409430, PMID 18238778, PMID 16460752, PMID 24549054, PMID 7772607, PMID 14702039, PMID 17974005